L-lysine biosynthesis I in an organism or community that the file does not name
Subsystem of SRR22360832_bin.28 (ParkinsonLab/Chicken_microbiome), a genome-scale metabolic model of an organism or community that the file does not name. It holds 8 reactions and 7 genes.

1. ATP:L-aspartate 4-phosphotransferase, EC 2.7.2.4
   ATP + L-Aspartate <-> ADP + 4-Phospho-L-aspartate  (cytosol)
   Genes: k141_118188_6832_5531
   KEGG R00480; MetaNetX MNXR96085

2. L-Aspartate-4-semialdehyde:NADP+ oxidoreductase (phosphorylating), EC 1.2.1.11
   Phosphate + NADP + L-Aspartate4-semialdehyde <-> H+ + NADPH + 4-Phospho-L-aspartate  (cytosol)
   Genes: k141_11924_7608_6601
   KEGG R02291; MetaNetX MNXR96039

3. L-Aspartate-4-semialdehyde hydro-lyase (adding pyruvate and cyclizing), EC 4.3.3.7, 4.2.1.52
   Pyruvate + L-Aspartate4-semialdehyde -> H2O + H+ + (2S,4S)-4-Hydroxy-2,3,4,5-tetrahydrodipicolinate  (cytosol)
   Genes: k141_11924_6560_5685

4. 2,3,4,5-Tetrahydrodipicolinate:NAD+ oxidoreductase, EC 1.17.1.8, 1.3.1.26
   H+ + NADH + (2S,4S)-4-Hydroxy-2,3,4,5-tetrahydrodipicolinate -> H2O + NAD + tetrahydrodipicolinate  (cytosol)
   Genes: k141_11924_5634_4900

5. 2,3,4,5-Tetrahydrodipicolinate:NADP+ oxidoreductase, EC 1.17.1.8, 1.3.1.26
   H+ + NADPH + (2S,4S)-4-Hydroxy-2,3,4,5-tetrahydrodipicolinate -> H2O + NADP + tetrahydrodipicolinate  (cytosol)
   Genes: k141_11924_5634_4900

6. LL-2,6-Diaminoheptanedioate 2-epimerase, EC 5.1.1.7
   LL-2,6-Diaminopimelate <-> meso-2,6-Diaminopimelate  (cytosol)
   Genes: k141_97539_12130_11315
   KEGG R02735; MetaNetX MNXR97143

7. meso-2,6-diaminoheptanedioate carboxy-lyase (L-lysine-forming), EC 4.1.1.20
   H+ + meso-2,6-Diaminopimelate -> CO2 + L-Lysine  (cytosol)
   Genes: k141_229698_2341_3636
   KEGG R00451; MetaNetX MNXR97141

8. N-Succinyl-L-2,6-diaminoheptanedioate:2-oxoglutarate amino-transferase, EC 2.6.1.17
   2-Oxoglutarate + N-Succinyl-L-2,6-diaminopimelate <-> L-Glutamate + N-Succinyl-L-2-amino-6-oxopimelate  (cytosol)
   Genes: k141_180136_886_2031
   KEGG R04475; MetaNetX MNXR104301

Genes: k141_229698_2341_3636, k141_118188_6832_5531, k141_11924_7608_6601, k141_11924_6560_5685, k141_97539_12130_11315, k141_11924_5634_4900, k141_180136_886_2031